# Streptomycin biosynthesis - Escherichia coli O25b:K100:H4-ST131 EC958 (UPEC)
KEGG pathway ecos00521
Organism: Escherichia coli O25b:K100:H4-ST131 EC958 (UPEC) (Prokaryotes > Bacteria > Enterobacteria > Escherichia)
Genes are placed on KEGG's reference pathway by orthology. The organism may not use every step.
Class: Metabolism > Biosynthesis of other secondary metabolites

## dTDP-L-Rha biosynthesis, Glc-1P => dTDP-L-Rha (module M00793, complete in this genome)
(1) D-Glucose 1-phosphate => dTDP-glucose. dTTP + D-Glucose 1-phosphate <=> Diphosphate + dTDP-glucose (R02328, EC 2.7.7.24). Catalysed by glucose-1-phosphate thymidylyltransferase: rfbA (EC958_2379), rffH (EC958_4251).
(2) dTDP-glucose => dTDP-4-oxo-6-deoxy-D-glucose. dTDP-glucose <=> dTDP-4-oxo-6-deoxy-D-glucose + H2O (R06513, EC 4.2.1.46). Catalysed by dTDP-glucose 4,6-dehydratase: rfbB (EC958_2381), rffG (EC958_4250).
(3) dTDP-4-oxo-6-deoxy-D-glucose <=> dTDP-4-dehydro-beta-L-rhamnose (R06514, EC 5.1.3.13). Catalysed by dTDP-4-dehydrorhamnose 3,5-epimerase: rfbC (EC958_2378).
(4) dTDP-4-dehydro-beta-L-rhamnose => dTDP-L-rhamnose. dTDP-L-rhamnose + NADP+ <=> dTDP-4-dehydro-beta-L-rhamnose + NADPH + H+ (R02777, EC 1.1.1.133). Catalysed by dTDP-4-dehydrorhamnose reductase: rfbD (EC958_2380).

## Further reactions
* D-Glucose 1-phosphate <=> D-Glucose 6-phosphate (R08639, EC 5.4.2.2). Catalysed by phosphoglucomutase: EC958_0806.
* 1D-myo-Inositol 3-phosphate => myo-Inositol. 1D-myo-Inositol 3-phosphate + H2O <=> myo-Inositol + Orthophosphate (R01187, EC 3.1.3.25). Catalysed by myo-inositol-1(or 4)-monophosphatase: suhB (EC958_2844).
* D-Glucose => D-Glucose 6-phosphate. ATP + D-Glucose <=> ADP + D-Glucose 6-phosphate (R00299, EC 2.7.1.2). Catalysed by glucokinase: EC958_5009.

## Modules complete in this genome
* dTDP-L-Rha biosynthesis, Glc-1P => dTDP-L-Rha (M00793)
